Pathway: Valine, leucine and isoleucine degradation - Leptolyngbya sp. O-77
KEGG pathway let00280
Organism: Leptolyngbya sp. O-77 (Prokaryotes > Bacteria > Cyanobacteriota > Leptolyngbya)
Genes are placed on KEGG's reference pathway by orthology. The organism may not use every step.
Class: Metabolism > Amino acid metabolism

## Reactions
  L-Leucine <=> 4-Methyl-2-oxopentanoate. L-Leucine + 2-Oxoglutarate <=> 4-Methyl-2-oxopentanoate + L-Glutamate (R01090, EC 2.6.1.42). Catalysed by branched-chain amino acid aminotransferase: ilvE (O77CONTIG1_01013).
  Enzyme N6-(dihydrolipoyl)lysine => Enzyme N6-(lipoyl)lysine. Enzyme N6-(dihydrolipoyl)lysine + NAD+ <=> Enzyme N6-(lipoyl)lysine + NADH + H+ (R07618, EC 1.8.1.4). Catalysed by dihydrolipoyl dehydrogenase: lpdA_2 (O77CONTIG1_03326).
  L-Valine <=> 3-Methyl-2-oxobutanoic acid. L-Valine + 2-Oxoglutarate <=> 3-Methyl-2-oxobutanoic acid + L-Glutamate (R01214, EC 2.6.1.42). Catalysed by branched-chain amino acid aminotransferase: ilvE.
  2-Methyl-3-oxopropanoate => Propanoyl-CoA. 2-Methyl-3-oxopropanoate + CoA + NAD+ <=> Propanoyl-CoA + CO2 + NADH + H+ (R00922, EC 1.2.1.27). Catalysed by malonate-semialdehyde dehydrogenase (acetylating) / methylmalonate-semialdehyde dehydrogenase: iolA (O77CONTIG1_02637).
  L-Isoleucine <=> (S)-3-Methyl-2-oxopentanoic acid. L-Isoleucine + 2-Oxoglutarate <=> (S)-3-Methyl-2-oxopentanoic acid + L-Glutamate (R02199, EC 2.6.1.42). Catalysed by branched-chain amino acid aminotransferase: ilvE.
  L-3-Aminoisobutanoate <=> (S)-Methylmalonate semialdehyde. L-Alanine + (S)-Methylmalonate semialdehyde <=> Pyruvate + L-3-Aminoisobutanoate (R04187, EC 2.6.1.18). Catalysed by beta-alanine--pyruvate transaminase: O77CONTIG1_03939.
